One subsystem of R_gnavus (DriesClose/Validation-PaRMMoSaHN), a genome-scale metabolic model of an organism or community that the file does not name: 12 reactions and 4 genes.

reaction | equation | compartment | EC | gene rule | PMID
ATP:D-fructose 6-phosphotransferase | ATP + D-Fructose => H+ + ADP + D-fructose-6-phosphate | cytosol | 2.7.1.4 | BPNJPA_13445 | -
D-glucose-6-phosphate aldose-ketose-isomerase | D-glucose-6-phosphate <=> D-fructose-6-phosphate | cytosol | 5.3.1.9 | BPNJPA_03435 | -
beta-D-Glucose 6-phosphate ketol-isomerase | beta-D-Glucose 6-phosphate <=> D-fructose-6-phosphate | cytosol | 5.3.1.9 | BPNJPA_03435 | -
alpha-D-Glucose 1-phosphate 1,6-phosphomutase | Glucose-1-phosphate <=> D-glucose-6-phosphate | cytosol | 5.4.2.2, 2.7.5.1 | BPNJPA_02975 | -
alpha-D-Glucose 6-phosphate ketol-isomerase | D-glucose-6-phosphate <=> beta-D-Glucose 6-phosphate | cytosol | 5.3.1.9 | BPNJPA_03435 | -
alpha-D-glucose 1,6-phosphomutase | Glucose-1-phosphate <=> beta-D-Glucose 6-phosphate | cytosol | 5.4.2.2, 2.7.5.1 | BPNJPA_02975 | -
D-Ribose 1,5-phosphomutase | Ribose 1-phosphate <=> ribose-5-phosphate | cytosol | 5.4.2.7, 2.7.5.6 | BPNJPA_00425 or BPNJPA_02975 | -
alpha-D-Hexose 1-phosphate 1,6-phosphomutase | alpha-D-Hexose 1-phosphate <=> alpha-D-Hexose 6-phosphate | cytosol | 5.4.2.2, 2.7.5.1 | BPNJPA_02975 | -
ATP:D-fructose 6-phosphotransferase | ATP + D-Fructose => H+ + ADP + 6-O-phosphonato-beta-D-fructofuranose | cytosol | 2.7.1.4 | BPNJPA_13445 | -
alpha-D-Glucose 6-phosphate ketol-isomerase | 6-O-phosphonato-alpha-D-glucopyranose <=> 6-O-phosphonato-beta-D-fructofuranose | cytosol | 5.3.1.9 | BPNJPA_03435 | -
D-Ribose 1,5-phosphomutase | Ribose 1-phosphate <=> alpha-D-Ribose 5-phosphate | cytosol | 5.4.2.7, 2.7.5.6 | BPNJPA_00425 or BPNJPA_02975 | -
ATP:D-fructose 6-phosphotransferase | ATP + FRUCTOSE => H+ + ADP + 6-O-phosphonato-beta-D-fructofuranose | cytosol | 2.7.1.4 | BPNJPA_13445 | -

Subsystem: sucrose degradation IV (sucrose phosphorylase)